Results_151006_Anaerobic_0.25_iMM904_NADcorrected_1127_FTHFLm (tlawrence3/Tasmanian-Devil): Quinone Biosynthesis
Organism: Saccharomyces cerevisiae S288C
9 reactions and 9 genes.
The model file names no subsystems; reactions are grouped by the subsystem or pathway that their identifiers have in BiGG, VMH, KEGG or MetaCyc, so a group may be only a fragment of its pathway.

1. S adenosyl L methionine3 hexaprenyl 4 5 dihydroxylate O methyltransferase  mitochondrial, EC 2.1.1.114
   3 Hexaprenyl 4 5 dihydroxybenzoate + S Adenosyl L methionine -> 3 Hexaprenyl 4 hydroxy 5 methoxybenzoate + S Adenosyl L homocysteine + H  (mitochondrion)
   Genes: COQ3 [YOL096C] and COQ4 [YDR204W] and COQ5 [YML110C] and COQ6 [YGR255C] and CAT5 [YOR125C] and COQ8 [YGL119W] and COQ9 [YLR201C]

2. 3 Hexaprenyl 4 hydroxy 5 methoxybenzoate decarboxylase  mitochondrial, EC 4.1.1
   3 Hexaprenyl 4 hydroxy 5 methoxybenzoate -> 2 Hexaprenyl 6 methoxyphenol + CO2  (mitochondrion)

3. 2 Hexaprenyl 6 methoxyphenol monooxygenase  mitochondrial
   2 Hexaprenyl 6 methoxyphenol + O2 -> 2 Hexaprenyl 6 methoxy 1 4 benzoquinone + H2O  (mitochondrion)
   Genes: COQ3 [YOL096C] and COQ4 [YDR204W] and COQ5 [YML110C] and COQ6 [YGR255C] and CAT5 [YOR125C] and COQ8 [YGL119W] and COQ9 [YLR201C]

4. 2 hexaprenyl 6 methoxy 1 4 benzoquinone methyltransferase  mitochondrial
   2 Hexaprenyl 6 methoxy 1 4 benzoquinone + S Adenosyl L methionine -> 2 hexaprenyl 3 methyl 6 methoxy 1 4 benzoquinone + S Adenosyl L homocysteine + H  (mitochondrion)
   Genes: COQ3 [YOL096C] and COQ4 [YDR204W] and COQ5 [YML110C] and COQ6 [YGR255C] and CAT5 [YOR125C] and COQ8 [YGL119W] and COQ9 [YLR201C]

5. 2 hexaprenyl 3 methyl 6 methoxy 1 4 benzoquinone monooxygenase  mitochondrial
   2 hexaprenyl 3 methyl 6 methoxy 1 4 benzoquinone + 0.5 O2 -> 2 hexaprenyl 3 methyl 5 hydroxy 6 methoxy 1 4 benzoquinone  (mitochondrion)
   Genes: COQ3 [YOL096C] and COQ4 [YDR204W] and COQ5 [YML110C] and COQ6 [YGR255C] and CAT5 [YOR125C] and COQ8 [YGL119W] and COQ9 [YLR201C]

6. 2 hexaprenyl 3 methyl 5 hydroxy 6 methoxy 1 4 benzoquinone methyltransferase  mitochondrial
   2 hexaprenyl 3 methyl 5 hydroxy 6 methoxy 1 4 benzoquinone + S Adenosyl L methionine -> S Adenosyl L homocysteine + H + Ubiquinone_6  (mitochondrion)
   Genes: COQ3 [YOL096C] and COQ4 [YDR204W] and COQ5 [YML110C] and COQ6 [YGR255C] and CAT5 [YOR125C] and COQ8 [YGL119W] and COQ9 [YLR201C]

7. 3 Hexaprenyl 4 5 dihydroxybenzoate hydroxylase  mitochondrial
   3 Hexaprenyl 4 hydroxybenzoate + 0.5 O2 -> 3 Hexaprenyl 4 5 dihydroxybenzoate  (cytosol)

8. Trans pentaprenyltranstransferase  mitochondrial, EC 2.5.1.-
   Isopentenyl_diphosphate + all trans Pentaprenyl diphosphate -> all trans Hexaprenyl diphosphate + Diphosphate  (mitochondrion)
   Genes: COQ1 [YBR003W]

9. Hydroxybenzoate octaprenyltransferase  mitochondrial, EC 2.5.1.39
   4_Hydroxybenzoate + all trans Hexaprenyl diphosphate -> 3 Hexaprenyl 4 hydroxybenzoate + Diphosphate  (mitochondrion)
   Genes: COQ2 [YNR041C]

Genes: COQ3, COQ4, COQ5, COQ6, CAT5, COQ8, COQ9, COQ2, COQ1